One subsystem of Result_E_coli_K12_iJO1366 (ankueken/SCC), a genome-scale metabolic model of Escherichia coli str. K-12 substr. MG1655: 246 reactions and 24 genes (part 2 of 2).

- Acetol + H+ + Nicotinamide adenine dinucleotide - reduced => (R)-Propane-1,2-diol + Nicotinamide adenine dinucleotide in the cytosol. aldose reductase (acetol), encoded by gldA.
- sn-Glycero-3-phosphocholine + H2O => Choline + Glycerol 3-phosphate + H+ in the cytosol. Glycerophosphodiester phosphodiesterase (Glycerophosphocholine) (EC 3.1.4.46), encoded by ugpQ.
- sn-Glycero-3-phosphocholine + H2O => Choline + Glycerol 3-phosphate + H+ in the periplasm. Glycerophosphodiester phosphodiesterase (Glycerophosphocholine) (EC 3.1.4.46), encoded by glpQ.
- Glycerophosphoserine + H2O => Glycerol 3-phosphate + H+ + L-Serine in the cytosol. Glycerophosphodiester phosphodiesterase (Glycerophosphoserine) (EC 3.1.4.46), encoded by ugpQ.
- Glycerophosphoserine + H2O => Glycerol 3-phosphate + H+ + L-Serine in the periplasm. Glycerophosphodiester phosphodiesterase (Glycerophosphoserine) (EC 3.1.4.46), encoded by glpQ.
- sn-Glycero-3-phospho-1-inositol + H2O => Glycerol 3-phosphate + H+ + myo-Inositol in the cytosol. Glycerophosphodiester phosphodiesterase (Glycerophosphoinositol) (EC 3.1.4.46), encoded by ugpQ.
- sn-Glycero-3-phospho-1-inositol + H2O => Glycerol 3-phosphate + H+ + myo-Inositol in the periplasm. Glycerophosphodiester phosphodiesterase (Glycerophosphoinositol) (EC 3.1.4.46), encoded by glpQ.
- 2-dodecanoyl-sn-glycerol 3-phosphate + H2O => Dodecanoate (n-C12:0) + Glycerol 3-phosphate + 2 H+ in the cytosol. Lysophospholipase L2 (2-acylglycerophosphotidate, n-C12:0) (EC 3.1.1.5), encoded by pldB.
- 2-tetradecanoyl-sn-glycerol 3-phosphate + H2O => Glycerol 3-phosphate + 2 H+ + tetradecanoate (n-C14:0) in the cytosol. Lysophospholipase L2 (2-acylglycerophosphotidate, n-C14:0) (EC 3.1.1.5), encoded by pldB.
- 2-tetradec-7-enoyl-sn-glycerol 3-phosphate + H2O => Glycerol 3-phosphate + 2 H+ + tetradecenoate (n-C14:1) in the cytosol. Lysophospholipase L2 (2-acylglycerophosphotidate, n-C14:1) (EC 3.1.1.5), encoded by pldB.
- 2-hexadecanoyl-sn-glycerol 3-phosphate + H2O => Glycerol 3-phosphate + 2 H+ + Hexadecanoate (n-C16:0) in the cytosol. Lysophospholipase L2 (2-acylglycerophosphotidate, n-C16:0) (EC 3.1.1.5), encoded by pldB.
- 2-hexadec-9-enoyl-sn-glycerol 3-phosphate + H2O => Glycerol 3-phosphate + 2 H+ + Hexadecenoate (n-C16:1) in the cytosol. Lysophospholipase L2 (2-acylglycerophosphotidate, n-C16:1) (EC 3.1.1.5), encoded by pldB.
- 2-octadecanoyl-sn-glycerol 3-phosphate + H2O => Glycerol 3-phosphate + 2 H+ + octadecanoate (n-C18:0) in the cytosol. Lysophospholipase L2 (2-acylglycerophosphotidate, n-C18:0) (EC 3.1.1.5), encoded by pldB.
- 2-octadec-11-enoyl-sn-glycerol 3-phosphate + H2O => Glycerol 3-phosphate + 2 H+ + octadecenoate (n-C18:1) in the cytosol. Lysophospholipase L2 (2-acylglycerophosphotidate, n-C18:1) (EC 3.1.1.5), encoded by pldB.
- 2-Acyl-sn-glycero-3-phosphoethanolamine (n-C12:0) + H2O => Dodecanoate (n-C12:0) + sn-Glycero-3-phosphoethanolamine + H+ in the cytosol. Lysophospholipase L2 (2-acylglycerophosphoethanolamine, n-C12:0) (EC 3.1.1.5), encoded by pldB.
- 2-Acyl-sn-glycero-3-phosphoethanolamine (n-C14:0) + H2O => sn-Glycero-3-phosphoethanolamine + H+ + tetradecanoate (n-C14:0) in the cytosol. Lysophospholipase L2 (2-acylglycerophosphoethanolamine, n-C14:0) (EC 3.1.1.5), encoded by pldB.
- 2-Acyl-sn-glycero-3-phosphoethanolamine (n-C14:1) + H2O => sn-Glycero-3-phosphoethanolamine + H+ + tetradecenoate (n-C14:1) in the cytosol. Lysophospholipase L2 (2-acylglycerophosphoethanolamine, n-C14:1) (EC 3.1.1.5), encoded by pldB.
- 2-Acyl-sn-glycero-3-phosphoethanolamine (n-C16:0) + H2O => sn-Glycero-3-phosphoethanolamine + H+ + Hexadecanoate (n-C16:0) in the cytosol. Lysophospholipase L2 (2-acylglycerophosphoethanolamine, n-C16:0) (EC 3.1.1.5), encoded by pldB.
- 2-Acyl-sn-glycero-3-phosphoethanolamine (n-C16:1) + H2O => sn-Glycero-3-phosphoethanolamine + H+ + Hexadecenoate (n-C16:1) in the cytosol. Lysophospholipase L2 (2-acylglycerophosphoethanolamine, n-C16:1) (EC 3.1.1.5), encoded by pldB.
- 2-Acyl-sn-glycero-3-phosphoethanolamine (n-C18:0) + H2O => sn-Glycero-3-phosphoethanolamine + H+ + octadecanoate (n-C18:0) in the cytosol. Lysophospholipase L2 (2-acylglycerophosphoethanolamine, n-C18:0) (EC 3.1.1.5), encoded by pldB.
- 2-Acyl-sn-glycero-3-phosphoethanolamine (n-C18:1) + H2O => sn-Glycero-3-phosphoethanolamine + H+ + octadecenoate (n-C18:1) in the cytosol. Lysophospholipase L2 (2-acylglycerophosphoethanolamine, n-C18:1) (EC 3.1.1.5), encoded by pldB.
- 2-Acyl-sn-glycero-3-phosphoglycerol (n-C12:0) + H2O => Dodecanoate (n-C12:0) + Glycerophosphoglycerol + H+ in the cytosol. Lysophospholipase L2 (2-acylglycerophosphoglycerol, n-C12:0) (EC 3.1.1.5), encoded by pldB.
- 2-Acyl-sn-glycero-3-phosphoglycerol (n-C14:0) + H2O => Glycerophosphoglycerol + H+ + tetradecanoate (n-C14:0) in the cytosol. Lysophospholipase L2 (2-acylglycerophosphoglycerol, n-C14:0) (EC 3.1.1.5), encoded by pldB.
- 2-Acyl-sn-glycero-3-phosphoglycerol (n-C14:1) + H2O => Glycerophosphoglycerol + H+ + tetradecenoate (n-C14:1) in the cytosol. Lysophospholipase L2 (2-acylglycerophosphoglycerol, n-C14:1) (EC 3.1.1.5), encoded by pldB.
- 2-Acyl-sn-glycero-3-phosphoglycerol (n-C16:0) + H2O => Glycerophosphoglycerol + H+ + Hexadecanoate (n-C16:0) in the cytosol. Lysophospholipase L2 (2-acylglycerophosphoglycerol, n-C16:0) (EC 3.1.1.5), encoded by pldB.
- 2-Acyl-sn-glycero-3-phosphoglycerol (n-C16:1) + H2O => Glycerophosphoglycerol + H+ + Hexadecenoate (n-C16:1) in the cytosol. Lysophospholipase L2 (2-acylglycerophosphoglycerol, n-C16:1) (EC 3.1.1.5), encoded by pldB.
- 2-Acyl-sn-glycero-3-phosphoglycerol (n-C18:0) + H2O => Glycerophosphoglycerol + H+ + octadecanoate (n-C18:0) in the cytosol. Lysophospholipase L2 (2-acylglycerophosphoglycerol, n-C18:0) (EC 3.1.1.5), encoded by pldB.
- 2-Acyl-sn-glycero-3-phosphoglycerol (n-C18:1) + H2O => Glycerophosphoglycerol + H+ + octadecenoate (n-C18:1) in the cytosol. Lysophospholipase L2 (2-acylglycerophosphoglycerol, n-C18:1) (EC 3.1.1.5), encoded by pldB.
- H2O + Phosphatidylglycerophosphate (didodecanoyl, n-C12:0) => Phosphatidylglycerol (didodecanoyl, n-C12:0) + Phosphate in the periplasm. phosphatidylglycerol phosphate phosphatase (periplasm, n-C14:0) (EC 3.1.3.27), encoded by pgpA or pgpB.
- 2 Phosphatidylglycerol (didodecanoyl, n-C12:0) <=> cardiolipin (tetradodecanoyl, n-C12:0) + Glycerol in the periplasm. cardiolipin synthase (periplasmic, n-C12:0), encoded by clsB or clsA.
- cardiolipin (tetradodecanoyl, n-C12:0) + H2O => H+ + 1,2-didodecanoyl-sn-glycerol 3-phosphate + Phosphatidylglycerol (didodecanoyl, n-C12:0) in the periplasm. cardiolipin hydrolase (periplasm, n-C12:0), no gene assigned.
- H2O + 1,2-didodecanoyl-sn-glycerol 3-phosphate => 1,2-Diacyl-sn-glycerol (didodecanoyl, n-C12:0) + Phosphate in the periplasm. Phosphatidate phosphatase (periplasmic, n-C12:0) (EC 3.1.3.4), encoded by pgpB.
- H2O + 1,2-didodecanoyl-sn-glycerol 3-phosphate => 2-dodecanoyl-sn-glycerol 3-phosphate + Dodecanoate (n-C12:0) in the periplasm. Phospholipase A1 (phosphatidate, n-C12:0) (periplasm) (EC 3.1.1.32), encoded by pldA.
- H2O + 1,2-didodecanoyl-sn-glycerol 3-phosphate => 1-dodecanoyl-sn-glycerol 3-phosphate + Dodecanoate (n-C12:0) + H+ in the periplasm. Phospholipase A2 (phosphatidate, n-C12:0) (periplasm) (EC 3.1.1.4), encoded by pldA.
- 1-dodecanoyl-sn-glycerol 3-phosphate + H2O => Dodecanoate (n-C12:0) + Glycerol 3-phosphate + H+ in the periplasm. Lysophospholipase L1 (2-acylglycerophosphotidate, n-C12:0) (periplasm) (EC 3.1.1.5), encoded by tesA.
- H2O + Phosphatidylglycerol (didodecanoyl, n-C12:0) => 2-Acyl-sn-glycero-3-phosphoglycerol (n-C12:0) + Dodecanoate (n-C12:0) + H+ in the periplasm. Phospholipase A1 (phosphatidylglycerol, n-C12:0) (periplasm) (EC 3.1.1.32), encoded by pldA.
- H2O + Phosphatidylglycerol (didodecanoyl, n-C12:0) => 1-Acyl-sn-glycero-3-phosphoglycerol (n-C12:0) + Dodecanoate (n-C12:0) + H+ in the periplasm. Phospholipase A2 (phosphatidylglycerol, n-C12:0) (periplasm) (EC 3.1.1.4), encoded by pldA.
- 1-Acyl-sn-glycero-3-phosphoglycerol (n-C12:0) + H2O => Dodecanoate (n-C12:0) + Glycerophosphoglycerol + H+ in the periplasm. Lysophospholipase L1 (2-acylglycerophosphoglycerol, n-C12:0) (periplasm) (EC 3.1.1.5), encoded by tesA.
- Glycerophosphoglycerol + H2O => Glycerol + Glycerol 3-phosphate + H+ in the periplasm. Glycerophosphodiester phosphodiesterase (Glycerophosphoglycerol) (EC 3.1.4.46), encoded by glpQ.
- 2 Phosphatidylglycerol (ditetradecanoyl, n-C14:0) <=> cardiolipin (tetratetradecanoyl, n-C14:0) + Glycerol in the periplasm. cardiolipin synthase (periplasmic, n-C14:0), encoded by clsA or clsB.
- cardiolipin (tetratetradecanoyl, n-C14:0) + H2O => H+ + 1,2-ditetradecanoyl-sn-glycerol 3-phosphate + Phosphatidylglycerol (ditetradecanoyl, n-C14:0) in the periplasm. cardiolipin hydrolase (periplasm, n-C14:0), no gene assigned.
- H2O + 1,2-ditetradecanoyl-sn-glycerol 3-phosphate => 1,2-Diacyl-sn-glycerol (ditetradecanoyl, n-C14:0) + Phosphate in the periplasm. Phosphatidate phosphatase (periplasmic, n-C14:0) (EC 3.1.3.4), encoded by pgpB.
- H2O + 1,2-ditetradecanoyl-sn-glycerol 3-phosphate => 2-tetradecanoyl-sn-glycerol 3-phosphate + tetradecanoate (n-C14:0) in the periplasm. Phospholipase A1 (phosphatidate, n-C14:0) (periplasm) (EC 3.1.1.32), encoded by pldA.
- H2O + 1,2-ditetradecanoyl-sn-glycerol 3-phosphate => 1-tetradecanoyl-sn-glycerol 3-phosphate + H+ + tetradecanoate (n-C14:0) in the periplasm. Phospholipase A2 (phosphatidate, n-C14:0) (periplasm) (EC 3.1.1.4), encoded by pldA.
- 1-tetradecanoyl-sn-glycerol 3-phosphate + H2O => Glycerol 3-phosphate + H+ + tetradecanoate (n-C14:0) in the periplasm. Lysophospholipase L1 (2-acylglycerophosphotidate, n-C14:0) (periplasm) (EC 3.1.1.5), encoded by tesA.
- H2O + Phosphatidylglycerol (ditetradecanoyl, n-C14:0) => 2-Acyl-sn-glycero-3-phosphoglycerol (n-C14:0) + H+ + tetradecanoate (n-C14:0) in the periplasm. Phospholipase A1 (phosphatidylglycerol, n-C14:0) (periplasm) (EC 3.1.1.32), encoded by pldA.
- H2O + Phosphatidylglycerol (ditetradecanoyl, n-C14:0) => 1-Acyl-sn-glycero-3-phosphoglycerol (n-C14:0) + H+ + tetradecanoate (n-C14:0) in the periplasm. Phospholipase A2 (phosphatidylglycerol, n-C14:0) (periplasm) (EC 3.1.1.4), encoded by pldA.
- 1-Acyl-sn-glycero-3-phosphoglycerol (n-C14:0) + H2O => Glycerophosphoglycerol + H+ + tetradecanoate (n-C14:0) in the periplasm. Lysophospholipase L1 (2-acylglycerophosphoglycerol, n-C14:0) (periplasm) (EC 3.1.1.5), encoded by tesA.
- 2 Phosphatidylglycerol (ditetradec-7-enoyl, n-C14:1) <=> cardiolipin (tetratetradec-7-enoyl, n-C14:1) + Glycerol in the periplasm. cardiolipin synthase (periplasmic, n-C14:1), encoded by clsB or clsA.
- cardiolipin (tetratetradec-7-enoyl, n-C14:1) + H2O => H+ + 1,2-ditetradec-7-enoyl-sn-glycerol 3-phosphate + Phosphatidylglycerol (ditetradec-7-enoyl, n-C14:1) in the periplasm. cardiolipin hydrolase (periplasm, n-C14:1), no gene assigned.
- H2O + 1,2-ditetradec-7-enoyl-sn-glycerol 3-phosphate => 1,2-Diacyl-sn-glycerol (ditetradec-7-enoyl, n-C14:1) + Phosphate in the periplasm. Phosphatidate phosphatase (periplasmic, n-C14:1) (EC 3.1.3.4), encoded by pgpB.
- H2O + 1,2-ditetradec-7-enoyl-sn-glycerol 3-phosphate => 2-tetradec-7-enoyl-sn-glycerol 3-phosphate + tetradecenoate (n-C14:1) in the periplasm. Phospholipase A1 (phosphatidate, n-C14:1) (periplasm) (EC 3.1.1.32), encoded by pldA.
- H2O + 1,2-ditetradec-7-enoyl-sn-glycerol 3-phosphate => 1-tetradec-7-enoyl-sn-glycerol 3-phosphate + H+ + tetradecenoate (n-C14:1) in the periplasm. Phospholipase A2 (phosphatidate, n-C14:1) (periplasm) (EC 3.1.1.4), encoded by pldA.
- 1-tetradec-7-enoyl-sn-glycerol 3-phosphate + H2O => Glycerol 3-phosphate + H+ + tetradecenoate (n-C14:1) in the periplasm. Lysophospholipase L1 (2-acylglycerophosphotidate, n-C14:1) (periplasm) (EC 3.1.1.5), encoded by tesA.
- H2O + Phosphatidylglycerol (ditetradec-7-enoyl, n-C14:1) => 2-Acyl-sn-glycero-3-phosphoglycerol (n-C14:1) + H+ + tetradecenoate (n-C14:1) in the periplasm. Phospholipase A1 (phosphatidylglycerol, n-C14:1) (periplasm) (EC 3.1.1.32), encoded by pldA.
- H2O + Phosphatidylglycerol (ditetradec-7-enoyl, n-C14:1) => 1-Acyl-sn-glycero-3-phosphoglycerol (n-C14:1) + H+ + tetradecenoate (n-C14:1) in the periplasm. Phospholipase A2 (phosphatidylglycerol, n-C14:1) (periplasm) (EC 3.1.1.4), encoded by pldA.
- 1-Acyl-sn-glycero-3-phosphoglycerol (n-C14:1) + H2O => Glycerophosphoglycerol + H+ + tetradecenoate (n-C14:1) in the periplasm. Lysophospholipase L1 (2-acylglycerophosphoglycerol, n-C14:1) (periplasm) (EC 3.1.1.5), encoded by tesA.
- 2 Phosphatidylglycerol (dihexadecanoyl, n-C16:0) <=> cardiolipin (tetrahexadecanoyl, n-C16:0) + Glycerol in the periplasm. cardiolipin synthase (periplasmic, n-C16:0), encoded by clsB or clsA.
- cardiolipin (tetrahexadecanoyl, n-C16:0) + H2O => H+ + 1,2-dihexadecanoyl-sn-glycerol 3-phosphate + Phosphatidylglycerol (dihexadecanoyl, n-C16:0) in the periplasm. cardiolipin hydrolase (periplasm, n-C16:0), no gene assigned.
- H2O + 1,2-dihexadecanoyl-sn-glycerol 3-phosphate => 1,2-Diacyl-sn-glycerol (dihexadecanoyl, n-C16:0) + Phosphate in the periplasm. Phosphatidate phosphatase (periplasmic, n-C16:0) (EC 3.1.3.4), encoded by pgpB.
- H2O + 1,2-dihexadecanoyl-sn-glycerol 3-phosphate => 2-hexadecanoyl-sn-glycerol 3-phosphate + Hexadecanoate (n-C16:0) in the periplasm. Phospholipase A1 (phosphatidate, n-C16:0) (periplasm) (EC 3.1.1.32), encoded by pldA.
- H2O + 1,2-dihexadecanoyl-sn-glycerol 3-phosphate => 1-hexadecanoyl-sn-glycerol 3-phosphate + H+ + Hexadecanoate (n-C16:0) in the periplasm. Phospholipase A2 (phosphatidate, n-C16:0) (periplasm) (EC 3.1.1.4), encoded by pldA.
- 1-hexadecanoyl-sn-glycerol 3-phosphate + H2O => Glycerol 3-phosphate + H+ + Hexadecanoate (n-C16:0) in the periplasm. Lysophospholipase L1 (2-acylglycerophosphotidate, n-C16:0) (periplasm) (EC 3.1.1.5), encoded by tesA.
- H2O + Phosphatidylglycerol (dihexadecanoyl, n-C16:0) => 2-Acyl-sn-glycero-3-phosphoglycerol (n-C16:0) + H+ + Hexadecanoate (n-C16:0) in the periplasm. Phospholipase A1 (phosphatidylglycerol, n-C16:0) (periplasm) (EC 3.1.1.32), encoded by pldA.
- H2O + Phosphatidylglycerol (dihexadecanoyl, n-C16:0) => 1-Acyl-sn-glycero-3-phosphoglycerol (n-C16:0) + H+ + Hexadecanoate (n-C16:0) in the periplasm. Phospholipase A2 (phosphatidylglycerol, n-C16:0) (periplasm) (EC 3.1.1.4), encoded by pldA.
- 1-Acyl-sn-glycero-3-phosphoglycerol (n-C16:0) + H2O => Glycerophosphoglycerol + H+ + Hexadecanoate (n-C16:0) in the periplasm. Lysophospholipase L1 (2-acylglycerophosphoglycerol, n-C16:0) (periplasm) (EC 3.1.1.5), encoded by tesA.
- 2 Phosphatidylglycerol (dihexadec-9-enoyl, n-C16:1) <=> cardiolipin (tetrahexadec-9-enoyl, n-C16:1) + Glycerol in the periplasm. cardiolipin synthase (periplasmic, n-C16:1), encoded by clsA or clsB.
- cardiolipin (tetrahexadec-9-enoyl, n-C16:1) + H2O => H+ + 1,2-dihexadec-9-enoyl-sn-glycerol 3-phosphate + Phosphatidylglycerol (dihexadec-9-enoyl, n-C16:1) in the periplasm. cardiolipin hydrolase (periplasm, n-C16:1), no gene assigned.
- H2O + 1,2-dihexadec-9-enoyl-sn-glycerol 3-phosphate => 1,2-Diacyl-sn-glycerol (dihexadec-9-enoyl, n-C16:1) + Phosphate in the periplasm. Phosphatidate phosphatase (periplasmic, n-C16:1) (EC 3.1.3.4), encoded by pgpB.
- H2O + 1,2-dihexadec-9-enoyl-sn-glycerol 3-phosphate => 2-hexadec-9-enoyl-sn-glycerol 3-phosphate + Hexadecenoate (n-C16:1) in the periplasm. Phospholipase A1 (phosphatidate, n-C16:1) (periplasm) (EC 3.1.1.32), encoded by pldA.
- H2O + 1,2-dihexadec-9-enoyl-sn-glycerol 3-phosphate => 1-hexadec-9-enoyl-sn-glycerol 3-phosphate + H+ + Hexadecenoate (n-C16:1) in the periplasm. Phospholipase A2 (phosphatidate, n-C16:1) (periplasm) (EC 3.1.1.4), encoded by pldA.
- 1-hexadec-9-enoyl-sn-glycerol 3-phosphate + H2O => Glycerol 3-phosphate + H+ + Hexadecenoate (n-C16:1) in the periplasm. Lysophospholipase L1 (2-acylglycerophosphotidate, n-C16:1) (periplasm) (EC 3.1.1.5), encoded by tesA.
- H2O + Phosphatidylglycerol (dihexadec-9-enoyl, n-C16:1) => 2-Acyl-sn-glycero-3-phosphoglycerol (n-C16:1) + H+ + Hexadecenoate (n-C16:1) in the periplasm. Phospholipase A1 (phosphatidylglycerol, n-C16:1) (periplasm) (EC 3.1.1.32), encoded by pldA.
- H2O + Phosphatidylglycerol (dihexadec-9-enoyl, n-C16:1) => 1-Acyl-sn-glycero-3-phosphoglycerol (n-C16:1) + H+ + Hexadecenoate (n-C16:1) in the periplasm. Phospholipase A2 (phosphatidylglycerol, n-C16:1) (periplasm) (EC 3.1.1.4), encoded by pldA.
- 1-Acyl-sn-glycero-3-phosphoglycerol (n-C16:1) + H2O => Glycerophosphoglycerol + H+ + Hexadecenoate (n-C16:1) in the periplasm. Lysophospholipase L1 (2-acylglycerophosphoglycerol, n-C16:1) (periplasm) (EC 3.1.1.5), encoded by tesA.
- 2 Phosphatidylglycerol (dioctadecanoyl, n-C18:0) <=> cardiolipin (tetraoctadecanoyl, n-C18:0) + Glycerol in the periplasm. cardiolipin synthase (periplasmic, n-C18:0), encoded by clsB or clsA.
- cardiolipin (tetraoctadecanoyl, n-C18:0) + H2O => H+ + 1,2-dioctadecanoyl-sn-glycerol 3-phosphate + Phosphatidylglycerol (dioctadecanoyl, n-C18:0) in the periplasm. cardiolipin hydrolase (periplasm, n-C18:0), no gene assigned.
- H2O + 1,2-dioctadecanoyl-sn-glycerol 3-phosphate => 1,2-Diacyl-sn-glycerol (dioctadecanoyl, n-C18:0) + Phosphate in the periplasm. Phosphatidate phosphatase (periplasmic, n-C18:0) (EC 3.1.3.4), encoded by pgpB.
- H2O + 1,2-dioctadecanoyl-sn-glycerol 3-phosphate => 2-octadecanoyl-sn-glycerol 3-phosphate + octadecanoate (n-C18:0) in the periplasm. Phospholipase A1 (phosphatidate, n-C18:0) (periplasm) (EC 3.1.1.32), encoded by pldA.
- H2O + 1,2-dioctadecanoyl-sn-glycerol 3-phosphate => 1-octadecanoyl-sn-glycerol 3-phosphate + H+ + octadecanoate (n-C18:0) in the periplasm. Phospholipase A2 (phosphatidate, n-C18:0) (periplasm) (EC 3.1.1.4), encoded by pldA.
- 1-octadecanoyl-sn-glycerol 3-phosphate + H2O => Glycerol 3-phosphate + H+ + octadecanoate (n-C18:0) in the periplasm. Lysophospholipase L1 (2-acylglycerophosphotidate, n-C18:0) (periplasm) (EC 3.1.1.5), encoded by tesA.
- H2O + Phosphatidylglycerol (dioctadecanoyl, n-C18:0) => 2-Acyl-sn-glycero-3-phosphoglycerol (n-C18:0) + H+ + octadecanoate (n-C18:0) in the periplasm. Phospholipase A1 (phosphatidylglycerol, n-C18:0) (periplasm) (EC 3.1.1.32), encoded by pldA.
- H2O + Phosphatidylglycerol (dioctadecanoyl, n-C18:0) => 1-Acyl-sn-glycero-3-phosphoglycerol (n-C18:0) + H+ + octadecanoate (n-C18:0) in the periplasm. Phospholipase A2 (phosphatidylglycerol, n-C18:0) (periplasm) (EC 3.1.1.4), encoded by pldA.
- 1-Acyl-sn-glycero-3-phosphoglycerol (n-C18:0) + H2O => Glycerophosphoglycerol + H+ + octadecanoate (n-C18:0) in the periplasm. Lysophospholipase L1 (2-acylglycerophosphoglycerol, n-C18:0) (periplasm) (EC 3.1.1.5), encoded by tesA.
- 2 Phosphatidylglycerol (dioctadec-11-enoyl, n-C18:1) <=> cardiolipin (tetraoctadec-11-enoyl, n-C18:1) + Glycerol in the periplasm. cardiolipin synthase (periplasmic, n-C18:1), encoded by clsB or clsA.
- cardiolipin (tetraoctadec-11-enoyl, n-C18:1) + H2O => H+ + 1,2-dioctadec-11-enoyl-sn-glycerol 3-phosphate + Phosphatidylglycerol (dioctadec-11-enoyl, n-C18:1) in the periplasm. cardiolipin hydrolase (periplasm, n-C18:1), no gene assigned.
- H2O + 1,2-dioctadec-11-enoyl-sn-glycerol 3-phosphate => 1,2-Diacyl-sn-glycerol (dioctadec-11-enoyl, n-C18:1) + Phosphate in the periplasm. Phosphatidate phosphatase (periplasmic, n-C18:1) (EC 3.1.3.4), encoded by pgpB.
- H2O + 1,2-dioctadec-11-enoyl-sn-glycerol 3-phosphate => 2-octadec-11-enoyl-sn-glycerol 3-phosphate + octadecenoate (n-C18:1) in the periplasm. Phospholipase A1 (phosphatidate, n-C18:1) (periplasm) (EC 3.1.1.32), encoded by pldA.
- H2O + 1,2-dioctadec-11-enoyl-sn-glycerol 3-phosphate => 1-octadec-11-enoyl-sn-glycerol 3-phosphate + H+ + octadecenoate (n-C18:1) in the periplasm. Phospholipase A2 (phosphatidate, n-C18:1) (periplasm) (EC 3.1.1.4), encoded by pldA.
- 1-octadec-11-enoyl-sn-glycerol 3-phosphate + H2O => Glycerol 3-phosphate + H+ + octadecenoate (n-C18:1) in the periplasm. Lysophospholipase L1 (2-acylglycerophosphotidate, n-C18:1) (periplasm) (EC 3.1.1.5), encoded by tesA.
- H2O + Phosphatidylglycerol (dioctadec-11-enoyl, n-C18:1) => 2-Acyl-sn-glycero-3-phosphoglycerol (n-C18:1) + H+ + octadecenoate (n-C18:1) in the periplasm. Phospholipase A1 (phosphatidylglycerol, n-C18:1) (periplasm) (EC 3.1.1.32), encoded by pldA.
- H2O + Phosphatidylglycerol (dioctadec-11-enoyl, n-C18:1) => 1-Acyl-sn-glycero-3-phosphoglycerol (n-C18:1) + H+ + octadecenoate (n-C18:1) in the periplasm. Phospholipase A2 (phosphatidylglycerol, n-C18:1) (periplasm) (EC 3.1.1.4), encoded by pldA.
- 1-Acyl-sn-glycero-3-phosphoglycerol (n-C18:1) + H2O => Glycerophosphoglycerol + H+ + octadecenoate (n-C18:1) in the periplasm. Lysophospholipase L1 (2-acylglycerophosphoglycerol, n-C18:1) (periplasm) (EC 3.1.1.5), encoded by tesA.
- H2O + Phosphatidylglycerophosphate (ditetradecanoyl, n-C14:0) => Phosphatidylglycerol (ditetradecanoyl, n-C14:0) + Phosphate in the periplasm. phosphatidylglycerol phosphate phosphatase (periplasm, n-C14:0) (EC 3.1.3.27), encoded by pgpA or pgpB.
- H2O + Phosphatidylglycerophosphate (ditetradec-7-enoyl, n-C14:1) => Phosphatidylglycerol (ditetradec-7-enoyl, n-C14:1) + Phosphate in the periplasm. phosphatidylglycerol phosphate phosphatase (periplasm, n-C14:1) (EC 3.1.3.27), encoded by pgpA or pgpB.
- H2O + Phosphatidylglycerophosphate (dihexadecanoyl, n-C16:0) => Phosphatidylglycerol (dihexadecanoyl, n-C16:0) + Phosphate in the periplasm. phosphatidylglycerol phosphate phosphatase (periplasm, n-C16:0) (EC 3.1.3.27), encoded by pgpA or pgpB.
- H2O + Phosphatidylglycerophosphate (dihexadec-9-enoyl, n-C16:1) => Phosphatidylglycerol (dihexadec-9-enoyl, n-C16:1) + Phosphate in the periplasm. phosphatidylglycerol phosphate phosphatase (periplasm, n-C16:1) (EC 3.1.3.27), encoded by pgpA or pgpB.
- H2O + Phosphatidylglycerophosphate (dioctadecanoyl, n-C18:0) => Phosphatidylglycerol (dioctadecanoyl, n-C18:0) + Phosphate in the periplasm. phosphatidylglycerol phosphate phosphatase (periplasm, n-C18:0) (EC 3.1.3.27), encoded by pgpA or pgpB.
- H2O + Phosphatidylglycerophosphate (dioctadec-11-enoyl, n-C18:1) => Phosphatidylglycerol (dioctadec-11-enoyl, n-C18:1) + Phosphate in the periplasm. phosphatidylglycerol phosphate phosphatase (periplasm, n-C18:1) (EC 3.1.3.27), encoded by pgpA or pgpB.
- H2O + phosphatidylethanolamine (didodecanoyl, n-C12:0) => 2-Acyl-sn-glycero-3-phosphoethanolamine (n-C12:0) + Dodecanoate (n-C12:0) + H+ in the periplasm. Phospholipase A1 (phosphatidylethanolamine, n-C12:0) (periplasm) (EC 3.1.1.32), encoded by pldA.
- H2O + phosphatidylethanolamine (ditetradecanoyl, n-C14:0) => 2-Acyl-sn-glycero-3-phosphoethanolamine (n-C14:0) + H+ + tetradecanoate (n-C14:0) in the periplasm. Phospholipase A1 (phosphatidylethanolamine, n-C14:0) (periplasm) (EC 3.1.1.32), encoded by pldA.
- H2O + phosphatidylethanolamine (ditetradec-7-enoyl, n-C14:1) => 2-Acyl-sn-glycero-3-phosphoethanolamine (n-C14:1) + H+ + tetradecenoate (n-C14:1) in the periplasm. Phospholipase A1 (phosphatidylethanolamine, n-C14:1) (periplasm) (EC 3.1.1.32), encoded by pldA.
- H2O + phosphatidylethanolamine (dihexadecanoyl, n-C16:0) => 2-Acyl-sn-glycero-3-phosphoethanolamine (n-C16:0) + H+ + Hexadecanoate (n-C16:0) in the periplasm. Phospholipase A1 (phosphatidylethanolamine, n-C16:0) (periplasm) (EC 3.1.1.32), encoded by pldA.
- H2O + phosphatidylethanolamine (dihexadec-9enoyl, n-C16:1) => 2-Acyl-sn-glycero-3-phosphoethanolamine (n-C16:1) + H+ + Hexadecenoate (n-C16:1) in the periplasm. Phospholipase A1 (phosphatidylethanolamine, n-C16:1) (periplasm) (EC 3.1.1.32), encoded by pldA.
- H2O + phosphatidylethanolamine (dioctadecanoyl, n-C18:0) => 2-Acyl-sn-glycero-3-phosphoethanolamine (n-C18:0) + H+ + octadecanoate (n-C18:0) in the periplasm. Phospholipase A1 (phosphatidylethanolamine, n-C18:0) (periplasm) (EC 3.1.1.32), encoded by pldA.
- H2O + phosphatidylethanolamine (dioctadec-11-enoyl, n-C18:1) => 2-Acyl-sn-glycero-3-phosphoethanolamine (n-C18:1) + H+ + octadecenoate (n-C18:1) in the periplasm. Phospholipase A1 (phosphatidylethanolamine, n-C18:1) (periplasm) (EC 3.1.1.32), encoded by pldA.
- H2O + phosphatidylethanolamine (didodecanoyl, n-C12:0) => 1-Acyl-sn-glycero-3-phosphoethanolamine (n-C12:0) + Dodecanoate (n-C12:0) + H+ in the periplasm. Phospholipase A2 (phosphatidylethanolamine, n-C12:0) (periplasm) (EC 3.1.1.4), encoded by pldA.
- 1-Acyl-sn-glycero-3-phosphoethanolamine (n-C12:0) + H2O => Dodecanoate (n-C12:0) + sn-Glycero-3-phosphoethanolamine + H+ in the periplasm. Lysophospholipase L1 (2-acylglycerophosphoethanolamine, n-C12:0) (periplasm) (EC 3.1.1.5), encoded by tesA.
- sn-Glycero-3-phosphoethanolamine + H2O => Ethanolamine + Glycerol 3-phosphate + H+ in the periplasm. Glycerophosphodiester phosphodiesterase (Glycerophosphoethanolamine) (EC 3.1.4.46), encoded by glpQ.
- H2O + phosphatidylethanolamine (ditetradecanoyl, n-C14:0) => 1-Acyl-sn-glycero-3-phosphoethanolamine (n-C14:0) + H+ + tetradecanoate (n-C14:0) in the periplasm. Phospholipase A2 (phosphatidylethanolamine, n-C14:0) (periplasm) (EC 3.1.1.4), encoded by pldA.
- 1-Acyl-sn-glycero-3-phosphoethanolamine (n-C14:0) + H2O => sn-Glycero-3-phosphoethanolamine + H+ + tetradecanoate (n-C14:0) in the periplasm. Lysophospholipase L1 (2-acylglycerophosphoethanolamine, n-C14:0) (periplasm) (EC 3.1.1.5), encoded by tesA.
- H2O + phosphatidylethanolamine (ditetradec-7-enoyl, n-C14:1) => 1-Acyl-sn-glycero-3-phosphoethanolamine (n-C14:1) + H+ + tetradecenoate (n-C14:1) in the periplasm. Phospholipase A2 (phosphatidylethanolamine, n-C14:1) (periplasm) (EC 3.1.1.4), encoded by pldA.
- 1-Acyl-sn-glycero-3-phosphoethanolamine (n-C14:1) + H2O => sn-Glycero-3-phosphoethanolamine + H+ + tetradecenoate (n-C14:1) in the periplasm. Lysophospholipase L1 (2-acylglycerophosphoethanolamine, n-C14:1) (periplasm) (EC 3.1.1.5), encoded by tesA.
- H2O + phosphatidylethanolamine (dihexadecanoyl, n-C16:0) => 1-Acyl-sn-glycero-3-phosphoethanolamine (n-C16:0) + H+ + Hexadecanoate (n-C16:0) in the periplasm. Phospholipase A2 (phosphatidylethanolamine, n-C16:0) (periplasm) (EC 3.1.1.4), encoded by pldA.
- 1-Acyl-sn-glycero-3-phosphoethanolamine (n-C16:0) + H2O => sn-Glycero-3-phosphoethanolamine + H+ + Hexadecanoate (n-C16:0) in the periplasm. Lysophospholipase L1 (2-acylglycerophosphoethanolamine, n-C16:0) (periplasm) (EC 3.1.1.5), encoded by tesA.
- H2O + phosphatidylethanolamine (dihexadec-9enoyl, n-C16:1) => 1-Acyl-sn-glycero-3-phosphoethanolamine (n-C16:1) + H+ + Hexadecenoate (n-C16:1) in the periplasm. Phospholipase A2 (phosphatidylethanolamine, n-C16:1) (periplasm) (EC 3.1.1.4), encoded by pldA.
- 1-Acyl-sn-glycero-3-phosphoethanolamine (n-C16:1) + H2O => sn-Glycero-3-phosphoethanolamine + H+ + Hexadecenoate (n-C16:1) in the periplasm. Lysophospholipase L1 (2-acylglycerophosphoethanolamine, n-C16:1) (periplasm) (EC 3.1.1.5), encoded by tesA.
- H2O + phosphatidylethanolamine (dioctadecanoyl, n-C18:0) => 1-Acyl-sn-glycero-3-phosphoethanolamine (n-C18:0) + H+ + octadecanoate (n-C18:0) in the periplasm. Phospholipase A2 (phosphatidylethanolamine, n-C18:0) (periplasm) (EC 3.1.1.4), encoded by pldA.
- 1-Acyl-sn-glycero-3-phosphoethanolamine (n-C18:0) + H2O => sn-Glycero-3-phosphoethanolamine + H+ + octadecanoate (n-C18:0) in the periplasm. Lysophospholipase L1 (2-acylglycerophosphoethanolamine, n-C18:0) (periplasm) (EC 3.1.1.5), encoded by tesA.
- H2O + phosphatidylethanolamine (dioctadec-11-enoyl, n-C18:1) => 1-Acyl-sn-glycero-3-phosphoethanolamine (n-C18:1) + H+ + octadecenoate (n-C18:1) in the periplasm. Phospholipase A2 (phosphatidylethanolamine, n-C18:1) (periplasm) (EC 3.1.1.4), encoded by pldA.
- 1-Acyl-sn-glycero-3-phosphoethanolamine (n-C18:1) + H2O => sn-Glycero-3-phosphoethanolamine + H+ + octadecenoate (n-C18:1) in the periplasm. Lysophospholipase L1 (2-acylglycerophosphoethanolamine, n-C18:1) (periplasm) (EC 3.1.1.5), encoded by tesA.

Subsystem: Glycerophospholipid Metabolism